# O-Antigen nucleotide sugar biosynthesis - Mycoplasma capricolum subsp. capricolum ATCC 27343
KEGG pathway mcp00541
Organism: Mycoplasma capricolum subsp. capricolum ATCC 27343 (Prokaryotes > Bacteria > Mycoplasmatota > Mycoplasma)
Projected from a reference pathway through KEGG orthologs, so not all of it need apply to this organism.
Class: Metabolism > Glycan biosynthesis and metabolism

Reactions
- D-Glucose 1-phosphate <=> UDP-glucose. UTP + D-Glucose 1-phosphate <=> Diphosphate + UDP-glucose (R00289, EC 2.7.7.9). Catalysed by UTP--glucose-1-phosphate uridylyltransferase: MCAP_0064.

Other genes on the map
- pmi (MCAP_0475): phosphomannose isomerase type I [K01809; EC 5.3.1.8]
